One subsystem of Gut microbiome atlas model msp_1217, a genome-scale metabolic model of Eggerthella sp. CAG:1427 (metagenomic species pangenome msp_1217): 16 reactions.
The model file names no subsystems; reactions are grouped by the subsystem or pathway that their identifiers have in BiGG, VMH, KEGG or MetaCyc, so a group may be only a fragment of its pathway.

1. L-Serine hydro-lyase (adding indoleglycerol-phosphate), EC 4.2.1.20
   L-Serine + indol → H2O + L-Tryptophan  (cytosol)

2. L-Arogenate hydro-lyase (decarboxylating), EC 4.2.1.51, 4.2.1.91
   H+ + Pretyrosine → H2O + CO2 + L-Phenylalanine  (cytosol)

3. Phosphoenolpyruvate:D-erythrose-4-phosphate, EC 2.5.1.54, 4.1.2.15
   H2O + Phosphoenolpyruvate + D-Erythrose4-phosphate → Phosphate + H+ + DAHP  (cytosol)

4. 2-Dehydro-3-deoxy-D-arabino-heptonate 7-phosphate phosphate-lyase, EC 4.2.3.4, 4.6.1.3
   DAHP → Phosphate + H+ + 5-Dehydroquinate  (cytosol)

5. 3-Dehydroquinate hydro-lyase, EC 4.2.1.10
   5-Dehydroquinate → H2O + 3-Dehydroshikimate  (cytosol)

6. Shikimate:NADP+ 5-oxidoreductase, EC 1.1.1.25, 1.1.1.282
   NADP + Shikimate ⇌ NADPH + H+ + 3-Dehydroshikimate  (cytosol)

7. (1S,2R)-1-C-(indol-3-yl)glycerol 3-phosphate, EC 4.1.2.8, 4.2.1.20
   Glyceraldehyde3-phosphate + indol → Indoleglycerol phosphate  (cytosol)

8. ATP:shikimate 3-phosphotransferase, EC 2.7.1.71
   ATP + Shikimate → ADP + 3-phosphoshikimate  (cytosol)

9. Phosphoenolpyruvate:3-phosphoshikimate, EC 2.5.1.19
   Phosphoenolpyruvate + 3-phosphoshikimate ⇌ Phosphate + H+ + 5-O--1-Carboxyvinyl-3-phosphoshikimate  (cytosol)

10. 5-O-(1-Carboxyvinyl)-3-phosphoshikimate phosphate-lyase, EC 4.2.3.5
   5-O--1-Carboxyvinyl-3-phosphoshikimate → Phosphate + H+ + Chorismate  (cytosol)

11. Chorismate pyruvate-lyase (amino-accepting), EC 4.1.3.27
   NH3 + Chorismate → H2O + Pyruvate + H+ + Anthranilate  (cytosol)

12. N-(5-Phospho-D-ribosyl)anthranilate:pyrophosphate, EC 2.4.2.18
   Anthranilate + PRPP → PPi + N-5-phosphoribosyl-anthranilate  (cytosol)

13. Chorismate pyruvate-lyase (amino-accepting), EC 4.1.3.27
   L-Glutamine + Chorismate → Pyruvate + L-Glutamate + H+ + Anthranilate  (cytosol)

14. Chorismate pyruvatemutase, EC 5.4.99.5
   Chorismate → Prephenate  (cytosol)

15. Prephenate hydro-lyase (decarboxylating), EC 4.2.1.51, 4.2.1.91
   H+ + Prephenate → H2O + CO2 + Phenylpyruvate  (cytosol)

16. Prephenate:NAD+ oxidoreductase(decarboxylating), EC 1.3.1.12, 1.3.1.43, 1.3.1.52
   NAD + Prephenate → NADH + CO2 + p-hydroxyphenylpyruvate  (cytosol)

Subsystem: Phenylalanine, tyrosine and tryptophan biosynthesis